Alanine and aspartate metabolism in Staphylococcus aureus subsp aureus VRS6
Subsystem of AGORA2 Staphylococcus aureus subsp aureus VRS6, a genome-scale metabolic model of Staphylococcus aureus subsp aureus VRS6, version 2.01. It holds 8 reactions and 9 genes.

1. L-alanine dehydrogenase (ALAD_L), EC 1.4.1.1
   L-alanine + Water + Nicotinamide adenine dinucleotide -> proton + Nicotinamide adenine dinucleotide - reduced + Ammonium + Pyruvate  (cytosol)
   Genes: 1116219.3.1261.peg or 1116219.3.1555.peg

2. Alanine Racemase (ALAR), EC 5.1.1.1
   L-alanine <-> D-alanine  (cytosol)
   Genes: 1116219.3.1929.peg

3. D-alanine--D-alanine ligase (EC 6.3.2.4) (ALAALA)
   2 D-alanine + ATP -> ADP + D-Alanyl-D-alanine + proton + hydrogenphosphate  (cytosol)

4. Argininosuccinate Lyase (ARGSL), EC 4.3.2.1
   N(omega)-(L-Arginino)succinate <-> L-arginine + Fumarate  (cytosol)
   Genes: 1116219.3.1765_25.peg or 1116219.3.785_26.peg

5. Argininosuccinate Synthase (ARGSS), EC 6.3.4.5
   L-aspartate + ATP + L-citrulline -> AMP + N(omega)-(L-Arginino)succinate + proton + Diphosphate  (cytosol)
   Genes: 1116219.3.786_23.peg

6. Asparagine Synthase (Glutamine-Hydrolysing) (ASNS1), EC 6.3.5.4
   L-aspartate + ATP + L-glutamine + Water -> AMP + L-asparagine + L-glutamate + proton + Diphosphate  (cytosol)

7. L-Asparagine Amidohydrolase / Cyanoamino Acid Metabolism / Nitrogen Metabolism Ec:3.5.1.1 Ec:3.5.1.38 (r0127)
   L-asparagine + Water -> L-aspartate + Ammonium  (cytosol)
   Genes: 1116219.3.1299_15.peg

8. Aspartate Transaminase (ASPTA), EC 2.6.1.1
   2-Oxoglutarate + L-aspartate <-> L-glutamate + Oxaloacetate  (cytosol)
   Genes: 1116219.3.1793.peg or 1116219.3.40.peg

Genes: 1116219.3.1261.peg, 1116219.3.1555.peg, 1116219.3.1929.peg, 1116219.3.1765_25.peg, 1116219.3.785_26.peg, 1116219.3.786_23.peg, 1116219.3.1793.peg, 1116219.3.40.peg, 1116219.3.1299_15.peg